One subsystem of S68_minglc_871_04-11-2021 (andreas-wagner-uzh/community-assembly-2022), a genome-scale metabolic model of an organism or community that the file does not name: 775 reactions (part 3 of 3).
The model file names no subsystems; reactions are grouped by the subsystem or pathway that their identifiers have in BiGG, VMH, KEGG or MetaCyc, so a group may be only a fragment of its pathway.

- H+ [periplasm] + 5dglcn [periplasm] ⇌ H+ [cytosol] + 5dglcn [cytosol]. ijo1366_T_ECOLI_1445_5DGLCNt2rpp, no gene assigned.
- metsox-R-L [extracellular space] ⇌ metsox-R-L [periplasm]. ijo1366_T_ECOLI_1952_METSOX2tex, no gene assigned.
- H2O [cytosol] + ATP [cytosol] + metsox-R-L [periplasm] → ADP [cytosol] + Phosphate [cytosol] + H+ [cytosol] + metsox-R-L [cytosol]. T_ECOLI_1589_METSOX2abcpp, no gene assigned.
- H2O [cytosol] + ATP [cytosol] + metsox-R-L [periplasm] → ADP [cytosol] + Phosphate [cytosol] + H+ [cytosol] + L-methionine-R-sulfoxide; C15998 [cytosol]. L-methionine R-oxide transport via ABC system (periplasm), no gene assigned.
- udpg [extracellular space] ⇌ udpg [periplasm]. ijo1366_T_ECOLI_2057_UDPGtex, no gene assigned.
- gthrd [extracellular space] ⇌ gthrd [periplasm]. ijo1366_T_ECOLI_1832_GTHRDtex, no gene assigned.
- H2O [cytosol] + ATP [cytosol] + gthrd [periplasm] → ADP [cytosol] + Phosphate [cytosol] + GSH [cytosol] + H+ [cytosol]. ijo1366_T_ECOLI_1571_GTHRDabcpp, no gene assigned.
- H2O [cytosol] + ATP [cytosol] + GSH [cytosol] → ADP [cytosol] + Phosphate [cytosol] + gthrd [periplasm] + H+ [cytosol]. ijo1366_T_ECOLI_1570_GTHRDabc2pp, no gene assigned.
- malttr [extracellular space] → malttr [periplasm]. ijo1366_T_ECOLI_1941_MALTTRtexi, no gene assigned.
- H2O [cytosol] + ATP [cytosol] + malttr [periplasm] → ADP [cytosol] + Phosphate [cytosol] + H+ [cytosol] + malttr [cytosol]. ijo1366_T_ECOLI_1585_MALTTRabcpp, no gene assigned.
- aacald [cytosol] → aacald [extracellular space]. T_ECOLI_282_DM_AACALD, no gene assigned.
- all-D [extracellular space] ⇌ all-D [periplasm]. ijo1366_T_ECOLI_1490_ALLtex, no gene assigned.
- H2O [cytosol] + ATP [cytosol] + all-D [periplasm] → ADP [cytosol] + Phosphate [cytosol] + H+ [cytosol] + all-D [cytosol]. ijo1366_T_ECOLI_1491_ALLabcpp, no gene assigned.
- galctn-L [extracellular space] ⇌ galctn-L [periplasm]. T_ECOLI_1783_GALCTNLtex, no gene assigned.
- H+ [periplasm] + galctn-L [periplasm] → H+ [cytosol] + galctn-L [cytosol]. T_ECOLI_1784_GALCTNLt2pp, no gene assigned.
- O-Acetyl-L-serine [cytosol] → acser [periplasm]. ijo1366_T_ECOLI_1465_ACSERtpp, no gene assigned.
- tre [extracellular space] ⇌ tre [periplasm]. ijo1366_T_ECOLI_2045_TREtex, no gene assigned.
- Phosphoenolpyruvate [cytosol] + tre [periplasm] → Pyruvate [cytosol] + tre6p [cytosol]. ijo1366_T_ECOLI_2003_TREptspp, no gene assigned.
- glyb [extracellular space] ⇌ glyb [periplasm]. ijo1366_T_ECOLI_1816_GLYBtex, no gene assigned.
- H2O [cytosol] + ATP [cytosol] + glyb [periplasm] → ADP [cytosol] + Phosphate [cytosol] + H+ [cytosol] + glyb [cytosol]. ijo1366_T_ECOLI_1568_GLYBabcpp, no gene assigned.
- H+ [periplasm] + glyb [periplasm] → H+ [cytosol] + glyb [cytosol]. ijo1366_T_ECOLI_1817_GLYBt2pp, no gene assigned.
- H2O [cytosol] + ATP [cytosol] + Cold adapted KDO(2)-lipid (A) [cytosol] → ADP [cytosol] + Phosphate [cytosol] + H+ [cytosol] + lipa_cold [periplasm]. ijo1366_ECOLI_1579_LIPACabcpp_nottransport, no gene assigned.
- lipa_cold [periplasm] → lipa_cold [extracellular space]. ECOLI_1931_CLIPAtex_nottransport, no gene assigned.
- H2O [cytosol] + ATP [cytosol] + lipa_cold [periplasm] → ADP [cytosol] + Phosphate [cytosol] + H+ [cytosol] + lipa_cold [extracellular space]. Cold lipid A transport via ABC system (periplasm to extracellular), no gene assigned.
- H+ [periplasm] + fe3hox [extracellular space] → H+ [cytosol] + fe3hox [periplasm]. ijo1366_T_ECOLI_1741_FE3HOXtonex, no gene assigned.
- H2O [cytosol] + ATP [cytosol] + fe3hox [periplasm] → ADP [cytosol] + Phosphate [cytosol] + H+ [cytosol] + fe3hox [cytosol]. ijo1366_T_ECOLI_1555_FE3HOXabcpp, no gene assigned.
- Phosphate [periplasm] + H+ [periplasm] ⇌ Phosphate [cytosol] + H+ [cytosol]. ijo1366_T_ECOLI_1869_PIt2rpp, no gene assigned.
- pi [extracellular space] ⇌ Phosphate [periplasm]. ijo1366_T_ECOLI_2006_PItex, no gene assigned.
- malthx [extracellular space] → malthx [periplasm]. ijo1366_T_ECOLI_1939_MALTHXtexi, no gene assigned.
- H2O [cytosol] + ATP [cytosol] + malthx [periplasm] → ADP [cytosol] + Phosphate [cytosol] + H+ [cytosol] + Maltohexaose [cytosol]. ijo1366_T_ECOLI_1583_MALTHXabcpp, no gene assigned.
- cytd [extracellular space] ⇌ cytd [periplasm]. ijo1366_T_ECOLI_1688_CYTDtex, no gene assigned.
- H+ [periplasm] + cytd [periplasm] ⇌ H+ [cytosol] + cytd [cytosol]. ijo1366_T_ECOLI_1690_CYTDt2rpp, no gene assigned.
- H+ [periplasm] + cytd [periplasm] → H+ [cytosol] + cytd [cytosol]. ijo1366_T_ECOLI_1689_CYTDt2pp, no gene assigned.
- anhgm [extracellular space] ⇌ anhgm [periplasm]. ijo1366_T_ECOLI_1495_ANHGMtex, no gene assigned.
- H+ [periplasm] + anhgm [periplasm] → H+ [cytosol] + N-Acetyl-D-glucosamine(anhydrous)N-Acetylmuramic acid [cytosol]. ijo1366_ECOLI_1496_AGMt2pp_nottransport, no gene assigned.
- tcynt [extracellular space] ⇌ tcynt [periplasm]. ijo1366_T_ECOLI_2037_TCYNTtex, no gene assigned.
- tsul [extracellular space] ⇌ tsul [periplasm]. ijo1366_T_ECOLI_2047_TSULtex, no gene assigned.
- H2O [cytosol] + ATP [cytosol] + tsul [periplasm] → ADP [cytosol] + Phosphate [cytosol] + H+ [cytosol] + tsul [cytosol]. ijo1366_T_ECOLI_1637_TSULabcpp, no gene assigned.
- glyald [extracellular space] ⇌ glyald [periplasm]. ijo1366_T_ECOLI_1814_GLYALDtex, no gene assigned.
- glyald [periplasm] ⇌ glyald [cytosol]. ijo1366_T_ECOLI_1815_GLYALDtpp, no gene assigned.
- tyr-L [extracellular space] ⇌ tyr-L [periplasm]. ijo1366_T_ECOLI_2052_TYRtex, no gene assigned.
- H+ [periplasm] + tyr-L [periplasm] ⇌ H+ [cytosol] + L-Tyrosine [cytosol]. ijo1366_T_ECOLI_1886_TYRt2rpp, no gene assigned.
- gua [extracellular space] ⇌ gua [periplasm]. ijo1366_T_ECOLI_1834_GUAtex, no gene assigned.
- gua [periplasm] ⇌ gua [cytosol]. ijo1366_T_ECOLI_1836_GUAtpp, no gene assigned.
- H+ [periplasm] + gua [periplasm] → H+ [cytosol] + gua [cytosol]. ijo1366_T_ECOLI_1835_GUAt2pp, no gene assigned.
- 2agpe120 [periplasm] → 2-Acyl-sn-glycero-3-phosphoethanolamine (n-C12:0) [cytosol]. ijo1366_T_ECOLI_1404_2AGPE120tipp, no gene assigned.
- ins [extracellular space] ⇌ ins [periplasm]. ijo1366_T_ECOLI_1919_INStex, no gene assigned.
- H+ [periplasm] + ins [periplasm] ⇌ H+ [cytosol] + ins [cytosol]. ijo1366_T_ECOLI_1847_INSt2rpp, no gene assigned.
- H+ [periplasm] + ins [periplasm] → H+ [cytosol] + ins [cytosol]. ijo1366_T_ECOLI_1846_INSt2pp, no gene assigned.
- ala-D [extracellular space] ⇌ ala-D [periplasm]. ijo1366_T_ECOLI_1482_DALAtex, no gene assigned.
- H+ [periplasm] + ala-D [periplasm] → H+ [cytosol] + D-Alanine [cytosol]. ijo1366_T_ECOLI_1483_DALAt2pp, no gene assigned.
- H+ [periplasm] + thym [cytosol] → H+ [cytosol] + thym [periplasm]. ijo1366_T_ECOLI_1882_THYMt3pp, no gene assigned.
- alltn [extracellular space] ⇌ alltn [periplasm]. ijo1366_T_ECOLI_1492_ALLTNtex, no gene assigned.
- H+ [periplasm] + alltn [periplasm] ⇌ H+ [cytosol] + alltn [cytosol]. ijo1366_T_ECOLI_1493_ALLTNt2rpp, no gene assigned.
- H2O [cytosol] + ATP [cytosol] + Phosphatidylglycerol (dioctadecanoyl, n-C18:0) [cytosol] → ADP [cytosol] + Phosphate [cytosol] + H+ [cytosol] + pg180 [periplasm]. ijo1366_T_ECOLI_1616_PG180abcpp, no gene assigned.
- g3pi [extracellular space] ⇌ g3pi [periplasm]. ijo1366_T_ECOLI_1771_G3PItex, no gene assigned.
- H2O [cytosol] + ATP [cytosol] + g3pi [periplasm] → ADP [cytosol] + Phosphate [cytosol] + H+ [cytosol] + g3pi [cytosol]. ijo1366_T_ECOLI_1562_G3PIabcpp, no gene assigned.
- thm [extracellular space] ⇌ thm [periplasm]. ijo1366_T_ECOLI_2038_THMtex, no gene assigned.
- H2O [cytosol] + ATP [cytosol] + thm [periplasm] → ADP [cytosol] + Phosphate [cytosol] + H+ [cytosol] + thm [cytosol]. ijo1366_T_ECOLI_1635_THMabcpp, no gene assigned.
- acnam [extracellular space] ⇌ acnam [periplasm]. ijo1366_T_ECOLI_1462_ACNAMtex, no gene assigned.
- H+ [periplasm] + acnam [periplasm] → H+ [cytosol] + acnam [cytosol]. ijo1366_T_ECOLI_1463_ACNAMt2pp, no gene assigned.
- nmn [extracellular space] ⇌ nmn [periplasm]. ijo1366_T_ECOLI_1980_NMNtex, no gene assigned.
- H2O [cytosol] + nmn [periplasm] → H+ [cytosol] + ribose-5-phosphate [cytosol] + Nicotinamide [cytosol]. ijo1366_T_ECOLI_1899_NMNt7pp, no gene assigned.
- nmn [periplasm] → Nicotinamide ribonucleotide [cytosol]. ijo1366_T_ECOLI_1981_NMNPtpp, no gene assigned.
- H2O [cytosol] + ATP [cytosol] + Phosphatidylglycerol (didodecanoyl, n-C12:0) [cytosol] → ADP [cytosol] + Phosphate [cytosol] + H+ [cytosol] + pg120 [periplasm]. ijo1366_T_ECOLI_1611_PG120abcpp, no gene assigned.
- udpglcur [extracellular space] ⇌ udpglcur [periplasm]. ijo1366_T_ECOLI_2059_UDPGLCURtex, no gene assigned.
- 5'-deoxyribose [cytosol] → 5'-deoxyribose [extracellular space]. T_ECOLI_270_DM_5DRIB, no gene assigned.
- xyl-D [extracellular space] ⇌ xyl-D [periplasm]. ijo1366_T_ECOLI_2072_XYLtex, no gene assigned.
- H2O [cytosol] + ATP [cytosol] + xyl-D [periplasm] → ADP [cytosol] + Phosphate [cytosol] + H+ [cytosol] + xyl-D [cytosol]. ijo1366_T_ECOLI_1640_XYLabcpp, no gene assigned.
- H+ [periplasm] + xyl-D [periplasm] → H+ [cytosol] + xyl-D [cytosol]. ijo1366_T_ECOLI_1894_XYLt2pp, no gene assigned.
- 2agpg120 [periplasm] → 2-Acyl-sn-glycero-3-phosphoglycerol (n-C12:0) [cytosol]. ijo1366_T_ECOLI_1411_2AGPG120tipp, no gene assigned.
- phe-L [extracellular space] ⇌ phe-L [periplasm]. ijo1366_T_ECOLI_2004_PHEtex, no gene assigned.
- phe-L [periplasm] + H+ [periplasm] ⇌ L-Phenylalanine [cytosol] + H+ [cytosol]. ijo1366_T_ECOLI_1868_PHEt2rpp, no gene assigned.
- udcpp [periplasm] → Undecaprenylphosphate [cytosol]. ijo1366_ECOLI_2055_UDCPPtppi_nottransport, no gene assigned.
- glyclt [extracellular space] ⇌ glyclt [periplasm]. ijo1366_T_ECOLI_1825_GLYCLTtex, no gene assigned.
- man [extracellular space] ⇌ man [periplasm]. ijo1366_T_ECOLI_1943_MANtex, no gene assigned.
- Phosphoenolpyruvate [cytosol] + man [periplasm] → Pyruvate [cytosol] + man6p [cytosol]. ijo1366_T_ECOLI_1944_MANptspp, no gene assigned.
- ddca [extracellular space] → ddca [periplasm]. ijo1366_T_ECOLI_1698_DDCAtexi, no gene assigned.
- ATP [cytosol] + CoA [cytosol] + H+ [periplasm] + ddca [periplasm] → PPi [cytosol] + AMP [cytosol] + H+ [cytosol] + ddcacoa [cytosol]. ijo1366_ECOLI_1530_FACOAL120t2pp_nottransport, no gene assigned.
- ade [extracellular space] ⇌ ade [periplasm]. ijo1366_T_ECOLI_1467_ADEtex, no gene assigned.
- H+ [periplasm] + ade [periplasm] ⇌ H+ [cytosol] + Adenine [cytosol]. ijo1366_T_ECOLI_1468_ADEt2rpp, no gene assigned.
- fe2 [extracellular space] ⇌ Fe2+ [periplasm]. ijo1366_T_ECOLI_1733_FE2tex, no gene assigned.
- H2O [cytosol] + ATP [cytosol] + Fe2+ [periplasm] → ADP [cytosol] + Phosphate [cytosol] + Fe2+ [cytosol] + H+ [cytosol]. ijo1366_T_ECOLI_1551_FE2abcpp, no gene assigned.
- Fe2+ [cytosol] + H+ [periplasm] → Fe2+ [periplasm] + H+ [cytosol]. ijo1366_T_ECOLI_1732_FE2t3pp, no gene assigned.
- Fe2+ [periplasm] + H+ [periplasm] → Fe2+ [cytosol] + H+ [cytosol]. ijo1366_T_ECOLI_1735_FE2t2pp, no gene assigned.
- Fe2+ [periplasm] → Fe2+ [cytosol]. ijo1366_T_ECOLI_1734_FE2tpp, no gene assigned.
- gsn [extracellular space] ⇌ gsn [periplasm]. ijo1366_T_ECOLI_1829_GSNtex, no gene assigned.
- H+ [periplasm] + gsn [periplasm] → H+ [cytosol] + gsn [cytosol]. ijo1366_T_ECOLI_1830_GSNt2pp, no gene assigned.
- xan [extracellular space] ⇌ xan [periplasm]. ijo1366_T_ECOLI_2068_XANtex, no gene assigned.
- H+ [periplasm] + xan [periplasm] → H+ [cytosol] + xan [cytosol]. ijo1366_T_ECOLI_1892_XANt2pp, no gene assigned.
- xan [periplasm] ⇌ xan [cytosol]. ijo1366_T_ECOLI_2069_XANtpp, no gene assigned.
- uacgam [extracellular space] ⇌ uacgam [periplasm]. ijo1366_T_ECOLI_2054_UACGAMtex, no gene assigned.
- dgmp [extracellular space] ⇌ dGMP [periplasm]. ijo1366_T_ECOLI_1699_DGMPtex, no gene assigned.
- g1p [extracellular space] ⇌ g1p [periplasm]. ijo1366_T_ECOLI_1767_G1Ptex, no gene assigned.
- H2O [cytosol] + ATP [cytosol] + Phosphatidylglycerophosphate (dioctadecanoyl, n-C18:0) [cytosol] → ADP [cytosol] + Phosphate [cytosol] + H+ [cytosol] + pgp180 [periplasm]. ijo1366_T_ECOLI_1623_PGP180abcpp, no gene assigned.
- but [extracellular space] ⇌ but [periplasm]. ijo1366_T_ECOLI_1643_BUTtex, no gene assigned.
- H+ [periplasm] + but [periplasm] ⇌ H+ [cytosol] + but [cytosol]. ijo1366_T_ECOLI_1644_BUTt2rpp, no gene assigned.
- H2O [cytosol] + ATP [cytosol] + 1,2-dihexadecanoyl-sn-glycerol 3-phosphate [cytosol] → ADP [cytosol] + Phosphate [cytosol] + H+ [cytosol] + pa160 [periplasm]. ijo1366_T_ECOLI_1600_PA160abcpp, no gene assigned.
- man6p [extracellular space] ⇌ man6p [periplasm]. ijo1366_T_ECOLI_1945_MAN6Ptex, no gene assigned.
- 2 Phosphate [cytosol] + man6p [periplasm] → 2 Phosphate [periplasm] + man6p [cytosol]. ijo1366_T_ECOLI_1946_MAN6Pt6_2pp, no gene assigned.
- pro-L [extracellular space] ⇌ pro-L [periplasm]. ijo1366_T_ECOLI_2013_PROtex, no gene assigned.
- H2O [cytosol] + ATP [cytosol] + pro-L [periplasm] → ADP [cytosol] + Phosphate [cytosol] + H+ [cytosol] + L-Proline [cytosol]. ijo1366_T_ECOLI_1627_PROabcpp, no gene assigned.
- ppa [extracellular space] ⇌ ppa [periplasm]. ijo1366_T_ECOLI_2008_PPAtex, no gene assigned.
- taur [extracellular space] ⇌ taur [periplasm]. ijo1366_T_ECOLI_2036_TAURtex, no gene assigned.
- H2O [cytosol] + ATP [cytosol] + taur [periplasm] → ADP [cytosol] + Phosphate [cytosol] + H+ [cytosol] + taur [cytosol]. ijo1366_T_ECOLI_1634_TAURabcpp, no gene assigned.
- leu-L [extracellular space] ⇌ leu-L [periplasm]. ijo1366_T_ECOLI_1930_LEUtex, no gene assigned.
- H2O [cytosol] + ATP [cytosol] + leu-L [periplasm] → ADP [cytosol] + Phosphate [cytosol] + H+ [cytosol] + L-Leucine [cytosol]. ijo1366_T_ECOLI_1578_LEUabcpp, no gene assigned.
- H+ [periplasm] + leu-L [periplasm] ⇌ H+ [cytosol] + L-Leucine [cytosol]. ijo1366_T_ECOLI_1854_LEUt2rpp, no gene assigned.
- no [extracellular space] ⇌ no [periplasm]. ijo1366_T_ECOLI_1982_NOtex, no gene assigned.
- no [periplasm] ⇌ no [cytosol]. ijo1366_T_ECOLI_1983_NOtpp, no gene assigned.
- 2agpe180 [periplasm] → 2-Acyl-sn-glycero-3-phosphoethanolamine (n-C18:0) [cytosol]. ijo1366_T_ECOLI_1409_2AGPE180tipp, no gene assigned.
- H+ [periplasm] + cpgn [extracellular space] → H+ [cytosol] + cpgn [periplasm]. ijo1366_T_ECOLI_1669_CPGNtonex, no gene assigned.
- H2O [cytosol] + ATP [cytosol] + cpgn [periplasm] → ADP [cytosol] + Phosphate [cytosol] + H+ [cytosol] + cpgn [cytosol]. ijo1366_T_ECOLI_1541_CPGNabcpp, no gene assigned.
- dtmp [extracellular space] ⇌ dtmp [periplasm]. ijo1366_T_ECOLI_1715_DTMPtex, no gene assigned.
- enlipa [periplasm] → enlipa [extracellular space]. ECOLI_1720_ENLIPAtex_nottransport, no gene assigned.
- ala-L [extracellular space] ⇌ L-Alanine [periplasm]. ijo1366_T_ECOLI_1484_ALAtex, no gene assigned.
- L-Alanine [periplasm] + H+ [periplasm] → L-Alanine [cytosol] + H+ [cytosol]. ijo1366_T_ECOLI_1486_ALAt2pp, no gene assigned.
- H2O [cytosol] + ATP [cytosol] + L-Alanine [periplasm] → ADP [cytosol] + Phosphate [cytosol] + L-Alanine [cytosol] + H+ [cytosol]. ijo1366_T_ECOLI_1485_ALAabcpp, no gene assigned.
- mn2 [extracellular space] ⇌ mn2 [periplasm]. ijo1366_T_ECOLI_1958_MNtex, no gene assigned.
- mn2 [periplasm] → Manganese [cytosol]. ijo1366_T_ECOLI_1959_MN2tpp, no gene assigned.
- Manganese [cytosol] + H+ [periplasm] → mn2 [periplasm] + H+ [cytosol]. ijo1366_T_ECOLI_1861_MN2t3pp, no gene assigned.
- mn2 [periplasm] + H+ [periplasm] → Manganese [cytosol] + H+ [cytosol]. ijo1366_T_ECOLI_1862_MNt2pp, no gene assigned.
- H+ [periplasm] + feoxam [extracellular space] → H+ [cytosol] + feoxam [periplasm]. ijo1366_T_ECOLI_1748_FEOXAMtonex, no gene assigned.
- H2O [cytosol] + ATP [cytosol] + feoxam [periplasm] → ADP [cytosol] + Phosphate [cytosol] + H+ [cytosol] + Generic ferrioxamine-Fe-III [cytosol]. ijo1366_T_ECOLI_1558_FEOXAMabcpp, no gene assigned.
- glu-L [extracellular space] ⇌ glu-L [periplasm]. ijo1366_T_ECOLI_1808_GLUtex, no gene assigned.
- H2O [cytosol] + ATP [cytosol] + glu-L [periplasm] → ADP [cytosol] + Phosphate [cytosol] + L-Glutamate [cytosol] + H+ [cytosol]. ijo1366_T_ECOLI_1567_GLUabcpp, no gene assigned.
- 2agpe161 [periplasm] → 2-Acyl-sn-glycero-3-phosphoethanolamine (n-C16:1) [cytosol]. ijo1366_T_ECOLI_1408_2AGPE161tipp, no gene assigned.
- H+ [periplasm] + K+ [cytosol] → H+ [cytosol] + k [periplasm]. ijo1366_T_ECOLI_1848_Kt3pp, no gene assigned.
- H2O [cytosol] + ATP [cytosol] + Phosphatidylglycerol (dihexadecanoyl, n-C16:0) [cytosol] → ADP [cytosol] + Phosphate [cytosol] + H+ [cytosol] + pg160 [periplasm]. ijo1366_T_ECOLI_1614_PG160abcpp, no gene assigned.
- pacald [extracellular space] ⇌ pacald [periplasm]. ijo1366_T_ECOLI_1999_PACALDtex, no gene assigned.
- H+ [periplasm] + pacald [periplasm] ⇌ H+ [cytosol] + pacald [cytosol]. ijo1366_T_ECOLI_1867_PACALDt2rpp, no gene assigned.
- akg [extracellular space] ⇌ akg [periplasm]. ijo1366_T_ECOLI_1478_AKGtex, no gene assigned.
- akg [periplasm] + H+ [periplasm] ⇌ 2-Oxoglutarate [cytosol] + H+ [cytosol]. ijo1366_T_ECOLI_1479_AKGt2rpp, no gene assigned.
- H2O [cytosol] + ATP [cytosol] + Phosphatidylethanolamine (ditetradecanoyl, n-C14:0) [cytosol] → ADP [cytosol] + Phosphate [cytosol] + H+ [cytosol] + pe140 [periplasm]. ijo1366_T_ECOLI_1605_PE140abcpp, no gene assigned.
- ac [extracellular space] ⇌ ac [periplasm]. ijo1366_T_ECOLI_1446_ACtex, no gene assigned.
- rmn [extracellular space] ⇌ rmn [periplasm]. ijo1366_T_ECOLI_2021_RMNtex, no gene assigned.
- H+ [periplasm] + rmn [periplasm] → H+ [cytosol] + rmn [cytosol]. ijo1366_T_ECOLI_1875_RMNtpp, no gene assigned.
- fe3 [extracellular space] ⇌ fe3 [periplasm]. ijo1366_T_ECOLI_1736_FE3tex, no gene assigned.
- H2O [cytosol] + ATP [cytosol] + fe3 [periplasm] → ADP [cytosol] + Phosphate [cytosol] + H+ [cytosol] + fe3 [cytosol]. ijo1366_T_ECOLI_1552_FE3abcpp, no gene assigned.
- alaala [extracellular space] ⇌ alaala [periplasm]. ijo1366_T_ECOLI_1488_ALAALAtex, no gene assigned.
- H2O [cytosol] + ATP [cytosol] + alaala [periplasm] → ADP [cytosol] + Phosphate [cytosol] + H+ [cytosol] + alaala [cytosol]. ijo1366_T_ECOLI_1489_ALAALAabcpp, no gene assigned.
- mnl [extracellular space] ⇌ mnl [periplasm]. ijo1366_T_ECOLI_1960_MNLtex, no gene assigned.
- Phosphoenolpyruvate [cytosol] + mnl [periplasm] → Pyruvate [cytosol] + mnl1p [cytosol]. ijo1366_T_ECOLI_1961_MNLptspp, no gene assigned.
- co2 [extracellular space] ⇌ co2 [periplasm]. ijo1366_T_ECOLI_1661_CO2tex, no gene assigned.
- 23cump [extracellular space] ⇌ 23cump [periplasm]. ijo1366_T_ECOLI_1399_23CUMPtex, no gene assigned.
- H+ [periplasm] + anhgm4p [periplasm] → H+ [cytosol] + anhgm4p [cytosol]. ijo1366_ECOLI_1498_AGM4Pt2pp_nottransport, no gene assigned.
- dca [extracellular space] ⇌ dca [periplasm]. ijo1366_T_ECOLI_1694_DCAtex, no gene assigned.
- ATP [cytosol] + CoA [cytosol] + H+ [periplasm] + dca [periplasm] → PPi [cytosol] + AMP [cytosol] + H+ [cytosol] + Decanoyl-CoA [cytosol]. ijo1366_ECOLI_1529_FACOAL100t2pp_nottransport, no gene assigned.
- acgal1p [extracellular space] ⇌ acgal1p [periplasm]. ijo1366_T_ECOLI_1454_ACGAL1Ptex, no gene assigned.
- g3pc [extracellular space] ⇌ g3pc [periplasm]. ijo1366_T_ECOLI_1768_G3PCtex, no gene assigned.
- H2O [cytosol] + ATP [cytosol] + g3pc [periplasm] → ADP [cytosol] + Phosphate [cytosol] + H+ [cytosol] + g3pc [cytosol]. ijo1366_T_ECOLI_1559_G3PCabcpp, no gene assigned.
- arab-L [extracellular space] ⇌ arab-L [periplasm]. ijo1366_T_ECOLI_1500_ARBtex, no gene assigned.
- H+ [periplasm] + arab-L [periplasm] ⇌ H+ [cytosol] + arab-L [cytosol]. ijo1366_T_ECOLI_1502_ARBt2rpp, no gene assigned.
- H+ [periplasm] + arab-L [cytosol] → H+ [cytosol] + arab-L [periplasm]. ijo1366_T_ECOLI_1499_ARBt3ipp, no gene assigned.
- H2O [cytosol] + ATP [cytosol] + arab-L [periplasm] → ADP [cytosol] + Phosphate [cytosol] + H+ [cytosol] + arab-L [cytosol]. ijo1366_T_ECOLI_1501_ARBabcpp, no gene assigned.
- H+ [periplasm] + arbtn [extracellular space] → H+ [cytosol] + arbtn [periplasm]. T_ECOLI_1503_ARBTNtonex, no gene assigned.
- H2O [cytosol] + ATP [cytosol] + arbtn [periplasm] → ADP [cytosol] + Phosphate [cytosol] + H+ [cytosol] + arbtn [cytosol]. T_ECOLI_1504_ARBTNabcpp, no gene assigned.
- acac [extracellular space] ⇌ acac [periplasm]. ijo1366_T_ECOLI_1449_ACACtex, no gene assigned.
- H+ [periplasm] + acac [periplasm] ⇌ H+ [cytosol] + acac [cytosol]. ijo1366_T_ECOLI_1450_ACACt2pp, no gene assigned.
- H2O [cytosol] + ATP [cytosol] + 1,2-dihexadec-9-enoyl-sn-glycerol 3-phosphate [cytosol] → ADP [cytosol] + Phosphate [cytosol] + H+ [cytosol] + pa161 [periplasm]. ijo1366_T_ECOLI_1601_PA161abcpp, no gene assigned.
- asp-L [extracellular space] ⇌ asp-L [periplasm]. ijo1366_T_ECOLI_1518_ASPtex, no gene assigned.
- asp-L [periplasm] + 3 H+ [periplasm] → L-Aspartate [cytosol] + 3 H+ [cytosol]. ijo1366_T_ECOLI_1520_ASPt2_3pp, no gene assigned.
- asp-L [periplasm] + H+ [periplasm] ⇌ L-Aspartate [cytosol] + H+ [cytosol]. ijo1366_ASPt2pp_copy2, no gene assigned.
- asp-L [periplasm] + H+ [periplasm] → L-Aspartate [cytosol] + H+ [cytosol]. ijo1366_T_ECOLI_1522_ASPt2pp, no gene assigned.
- asp-L [periplasm] + 2 H+ [periplasm] → L-Aspartate [cytosol] + 2 H+ [cytosol]. ijo1366_T_ECOLI_1519_ASPt2_2pp, no gene assigned.
- H2O [cytosol] + ATP [cytosol] + asp-L [periplasm] → ADP [cytosol] + Phosphate [cytosol] + L-Aspartate [cytosol] + H+ [cytosol]. ijo1366_T_ECOLI_1521_ASPabcpp, no gene assigned.
- metsox-S-L [extracellular space] ⇌ metsox-S-L [periplasm]. T_ECOLI_1953_METSOX1tex, no gene assigned.
- H2O [cytosol] + ATP [cytosol] + metsox-S-L [periplasm] → ADP [cytosol] + Phosphate [cytosol] + H+ [cytosol] + metsox-S-L [cytosol]. T_ECOLI_1590_METSOX1abcpp, no gene assigned.
- H2O [cytosol] + ATP [cytosol] + Phosphatidylglycerophosphate (ditetradec-7-enoyl, n-C14:1) [cytosol] → ADP [cytosol] + Phosphate [cytosol] + H+ [cytosol] + pgp141 [periplasm]. ijo1366_T_ECOLI_1620_PGP141abcpp, no gene assigned.
- D-Lactate [extracellular space] ⇌ lac-D [periplasm]. ijo1366_T_ECOLI_1923_D_LACtex, no gene assigned.
- H+ [periplasm] + lac-D [periplasm] ⇌ H+ [cytosol] + lac-D [cytosol]. ijo1366_T_ECOLI_1850_D_LACt2pp, no gene assigned.
- 34dhpac [extracellular space] ⇌ 34dhpac [periplasm]. ijo1366_T_ECOLI_1431_34dhpactex, no gene assigned.
- cu [extracellular space] ⇌ cu [periplasm]. ijo1366_T_ECOLI_1679_CUtex, no gene assigned.
- 12dgr180 [periplasm] → 1,2-Diacyl-sn-glycerol (dioctadecanoyl, n-C18:0) [cytosol]. ijo1366_T_ECOLI_1386_12DGR180tipp, no gene assigned.
- 2agpe140 [periplasm] → 2-Acyl-sn-glycero-3-phosphoethanolamine (n-C14:0) [cytosol]. ijo1366_T_ECOLI_1405_2AGPE140tipp, no gene assigned.
- butso3 [extracellular space] ⇌ butso3 [periplasm]. ijo1366_T_ECOLI_1645_BUTSO3tex, no gene assigned.
- H2O [cytosol] + ATP [cytosol] + butso3 [periplasm] → ADP [cytosol] + Phosphate [cytosol] + H+ [cytosol] + Butanesulfonate [cytosol]. ijo1366_T_ECOLI_1523_BUTSO3abcpp, no gene assigned.
- dump [extracellular space] ⇌ dump [periplasm]. ijo1366_T_ECOLI_1716_DUMPtex, no gene assigned.
- ocdca [extracellular space] → ocdca [periplasm]. ijo1366_T_ECOLI_1993_OCDCAtexi, no gene assigned.
- ATP [cytosol] + CoA [cytosol] + H+ [periplasm] + ocdca [periplasm] → PPi [cytosol] + AMP [cytosol] + H+ [cytosol] + stcoa [cytosol]. ijo1366_ECOLI_1534_FACOAL180t2pp_nottransport, no gene assigned.
- thymd [extracellular space] ⇌ thymd [periplasm]. ijo1366_T_ECOLI_2042_THMDtex, no gene assigned.
- H+ [periplasm] + thymd [periplasm] → H+ [cytosol] + thymd [cytosol]. ijo1366_T_ECOLI_1883_THMDt2pp, no gene assigned.
- H+ [periplasm] + thymd [periplasm] ⇌ H+ [cytosol] + thymd [cytosol]. ijo1366_T_ECOLI_1884_THMDt2rpp, no gene assigned.
- 3-Hydroxypropanoate; C01013 [extracellular space] ⇌ 3-Hydroxypropanoate; C01013 [periplasm]. 3-hydroxypropionate transport via diffusion (extracellular to periplasm), no gene assigned.
- H+ [cytosol] + 3hpp [cytosol] → 3-Hydroxypropanoate; C01013 [periplasm] + H+ [periplasm]. 3-hydroxypropionate transport via proton symport (periplasm), no gene assigned.
- 5-Methylthio-D-ribose; C03089 [extracellular space] ⇌ 5-Methylthio-D-ribose; C03089 [periplasm]. 5-Methylthio-D-ribose transport via proton diffusion (extracellular to periplasm), no gene assigned.
- H+ [cytosol] + 5mtr [cytosol] → 5-Methylthio-D-ribose; C03089 [periplasm] + H+ [periplasm]. 5-Methylthio-D-ribose transport via proton symport (periplasm), no gene assigned.
- H2O [cytosol] + ATP [cytosol] + acolipa [periplasm] → ADP [cytosol] + Phosphate [cytosol] + H+ [cytosol] + acolipa [extracellular space]. Arabinose modified core oligosaccharide lipid A transport via ABC system (periplasm to extracellular), no gene assigned.
- H+ [periplasm] + Aerobactin [extracellular space] → H+ [cytosol] + Aerobactin [periplasm]. Aerobactin transport via ton system (extracellular), no gene assigned.
- H2O [cytosol] + ATP [cytosol] + Aerobactin [periplasm] → ADP [cytosol] + Phosphate [cytosol] + H+ [cytosol] + Aerobactin [cytosol]. Aerobactin transport via ABC system (periplasm), no gene assigned.
- Arbutin; C06186 [extracellular space] → Arbutin; C06186 [periplasm]. Arbutin transport via diffusion (extracellular to periplasm), no gene assigned.
- Phosphoenolpyruvate [cytosol] + Arbutin; C06186 [periplasm] → Pyruvate [cytosol] + arbt6p [cytosol]. Arbutin transport via PEP:Pyr PTS (periplasm), no gene assigned.
- Biotin; C00120 [extracellular space] ⇌ Biotin; C00120 [periplasm]. Biotin transport via diffusion (extracellular to periplasm), no gene assigned.
- H+ [periplasm] + Biotin; C00120 [periplasm] → H+ [cytosol] + btn [cytosol]. Biotin transport via proton symport (periplasm), no gene assigned.
- N,N'-diacetylchitobiose; C01674 [extracellular space] ⇌ N,N'-diacetylchitobiose; C01674 [periplasm]. Chitobiose transport via diffusion (extracellular to periplasm), no gene assigned.
- Phosphoenolpyruvate [cytosol] + N,N'-diacetylchitobiose; C01674 [periplasm] → Pyruvate [cytosol] + Diacetylchitobiose-6-phosphate [cytosol]. Chitobiose transport via PEP:Pyr PTS (periplasm), no gene assigned.
- Chloride; C00698 [extracellular space] ⇌ Chloride; C00698 [periplasm]. Chloride (Cl-1) transport via diffusion (extracellular to periplasm), no gene assigned.
- H+ [cytosol] + 2 Chloride; C00698 [periplasm] → H+ [periplasm] + 2 cl [cytosol]. Chloride transport out via proton antiport (2:1) (periplasm), no gene assigned.
- H2O [cytosol] + ATP [cytosol] + Core oligosaccharide lipid A diphosphate [periplasm] → ADP [cytosol] + Phosphate [cytosol] + H+ [cytosol] + Core oligosaccharide lipid A diphosphate [extracellular space]. Core oligosaccharide lipid A diphosphate transport via ABC system (periplasm to extracellular), no gene assigned.
- H2O [cytosol] + ATP [cytosol] + eca4colipa [periplasm] → ADP [cytosol] + Phosphate [cytosol] + H+ [cytosol] + eca4colipa [extracellular space]. Enterobacterial common antigen (x4) core oligosaccharide lipid A transport via ABC system (periplasm to extracellular), no gene assigned.
- H2O [cytosol] + ATP [cytosol] + enlipa [periplasm] → ADP [cytosol] + Phosphate [cytosol] + H+ [cytosol] + enlipa [extracellular space]. Phosphoethanolamine lipid A transport via ABC system (periplasm to extracellular), no gene assigned.
- H+ [periplasm] + fe3hox-un [cytosol] → H+ [cytosol] + fe3hox-un [periplasm]. Fe(III)hydroxamate unloaded secretion, no gene assigned.
- H+ [periplasm] + fecrm-un [cytosol] → H+ [cytosol] + fecrm-un [periplasm]. Ferrichrome (minus Fe) secretion (to periplasm), no gene assigned.
- H+ [periplasm] + feoxam-un [cytosol] → H+ [cytosol] + feoxam-un [periplasm]. Ferroxamine (minus Fe3) secretion (to periplasm), no gene assigned.
- L-Galactonate; C15930 [extracellular space] ⇌ L-Galactonate; C15930 [periplasm]. L-galactonate transport via diffusion (extracellular to periplasm), no gene assigned.
- H+ [periplasm] + L-Galactonate; C15930 [periplasm] → H+ [cytosol] + galctn-L [cytosol]. L-galactonate transport via proton symport (periplasm), no gene assigned.
- L-alanine-D-glutamate [extracellular space] ⇌ L-alanine-D-glutamate [periplasm]. L-alanyl-D-glutamate transport via diffusion (extracellular to periplasm), no gene assigned.
- H+ [periplasm] + L-alanine-D-glutamate [periplasm] → H+ [cytosol] + L-alanine-D-glutamate [cytosol]. L-alanyl-D-glutamate transport in via proton symport (periplasm), no gene assigned.
- L-alanine-L-glutamate [extracellular space] ⇌ L-alanine-L-glutamate [periplasm]. L-alanyl-L-glutamate transport via diffusion (extracellular to periplasm), no gene assigned.
- H+ [periplasm] + L-alanine-L-glutamate [periplasm] → H+ [cytosol] + L-alanine-L-glutamate [cytosol]. L-alanyl-L-glutamate transport in via proton symport (periplasm), no gene assigned.
- Lipoate; C00725 [extracellular space] ⇌ Lipoate; C00725 [periplasm]. Lipoate transport via diffusion (extracellular to periplasm), no gene assigned.
- H+ [periplasm] + Lipoate; C00725 [periplasm] → H+ [cytosol] + lipoate [cytosol]. Lipoate transport via proton symport (periplasm), no gene assigned.
- Methanol; C00132 [extracellular space] ⇌ Methanol; C00132 [periplasm]. Methanol transport via diffusion (extracellular to periplasm), no gene assigned.
- Methanol; C00132 [periplasm] ⇌ meoh [cytosol]. Methanol reversible transport via diffusion (periplasm), no gene assigned.
- metsox_S__L_e; L-Methionine Sulfoxide [extracellular space] ⇌ metsox_S__L_p; L-Methionine Sulfoxide [periplasm]. L-methionine S-oxide diffusion (extracellular), no gene assigned.
- H2O [cytosol] + ATP [cytosol] + metsox_S__L_p; L-Methionine Sulfoxide [periplasm] → ADP [cytosol] + Phosphate [cytosol] + H+ [cytosol] + metsox-S-L [cytosol]. L-methionine S-oxide transport via ABC system (periplasm), no gene assigned.
- 2 uaagmda [cytosol] → 2 H+ [cytosol] + 2 udcpdp [cytosol] + murein5p5p [periplasm]. Murein polymerizing transglycosylase, no gene assigned.
- Pyridoxamine; C00534 [extracellular space] ⇌ Pyridoxamine; C00534 [periplasm]. Pyridoxamine transport via diffusion (extracellular), no gene assigned.
- Pyridoxamine; C00534 [periplasm] → pydam [cytosol]. Pyridoxamine import, no gene assigned.
- Pyridoxine; C00314 [extracellular space] ⇌ Pyridoxine; C00314 [periplasm]. Pyridoxine transport via diffusion (extracellular), no gene assigned.
- Pyridoxine; C00314 [periplasm] → pydxn [cytosol]. Pyridoxine import, no gene assigned.
- Pyridoxal; C00250 [extracellular space] ⇌ Pyridoxal; C00250 [periplasm]. Pyridoxal transport via diffusion (extracellular), no gene assigned.
- Pyridoxal; C00250 [periplasm] → pydx [cytosol]. Pyridoxal import, no gene assigned.
- Quinate; C00296 [extracellular space] ⇌ Quinate; C00296 [periplasm]. Quinate transport via diffusion (extracellular to periplasm), no gene assigned.
- Quinate; C00296 [periplasm] ⇌ quin [cytosol]. Quinate transport (periplasm), no gene assigned.
- D-tartrate; C02107 [extracellular space] ⇌ D-tartrate; C02107 [periplasm]. D-tartrate transport via diffusion (extracellular to periplasm), no gene assigned.
- 3 H+ [periplasm] + D-tartrate; C02107 [periplasm] → 3 H+ [cytosol] + tartr-D [cytosol]. D-tartrate transport via proton symport (3 H) (periplasm), no gene assigned.
- H2O [cytosol] + ATP [cytosol] + cd2 [cytosol] → ADP [cytosol] + Phosphate [cytosol] + H+ [cytosol] + cd2 [periplasm]. ijo1366_T_ECOLI_1526_CD2abcpp, no gene assigned.
- cd2 [periplasm] → cd2 [cytosol]. ijo1366_T_ECOLI_1653_CD2tpp, no gene assigned.
- H+ [periplasm] + cd2 [cytosol] → H+ [cytosol] + cd2 [periplasm]. ijo1366_T_ECOLI_1651_CD2t3pp, no gene assigned.
- crn [periplasm] + crn-D [cytosol] → crn [cytosol] + crn-D [periplasm]. ijo1366_T_ECOLI_1672_CRNt8pp, no gene assigned.
- H2O [cytosol] + ATP [cytosol] + crn-D [periplasm] → ADP [cytosol] + Phosphate [cytosol] + H+ [cytosol] + crn-D [cytosol]. ijo1366_T_ECOLI_1542_CRNDabcpp, no gene assigned.
- H+ [periplasm] + crn-D [periplasm] ⇌ H+ [cytosol] + crn-D [cytosol]. ijo1366_T_ECOLI_1670_CRNDt2rpp, no gene assigned.
- Chloramphenicol; C00918 [extracellular space] ⇌ Chloramphenicol; C00918 [periplasm]. Chloramphenicol transport via diffusion (extracellular to periplasm), no gene assigned.
- H+ [periplasm] + Chloramphenicol; C00918 [periplasm] → H+ [cytosol] + Chloramphenicol; C00918 [extracellular space]. Chloramphenicol transport via TolC system, no gene assigned.
- Doxorubicin; C01661 [extracellular space] ⇌ Doxorubicin; C01661 [periplasm]. Doxorubicin transport via diffusion (extracellular to periplasm), no gene assigned.
- H+ [periplasm] + Doxorubicin; C01661 [periplasm] → H+ [cytosol] + Doxorubicin; C01661 [extracellular space]. Doxorubicin transport via TolC system, no gene assigned.
- Fusidic acid; C06694 [extracellular space] ⇌ Fusidic acid; C06694 [periplasm]. Fusidic acid transport via diffusion (extracellular to periplasm), no gene assigned.
- H+ [periplasm] + Fusidic acid; C06694 [periplasm] → H+ [cytosol] + Fusidic acid; C06694 [extracellular space]. Fusidic acid transport via TolC system, no gene assigned.
- Minocycline; C07225 [extracellular space] ⇌ Minocycline; C07225 [periplasm]. Minocycline transport via diffusion (extracellular to periplasm), no gene assigned.
- H+ [periplasm] + Minocycline; C07225 [periplasm] → H+ [cytosol] + Minocycline; C07225 [extracellular space]. Minocycline transport via TolC system, no gene assigned.
- Novobiocin; C05080 [extracellular space] ⇌ Novobiocin; C05080 [periplasm]. Novobiocin transport via diffusion (extracellular to periplasm), no gene assigned.
- H+ [periplasm] + Novobiocin; C05080 [periplasm] → H+ [cytosol] + Novobiocin; C05080 [extracellular space]. Novobiocin transport via TolC system, no gene assigned.
- Rifampin; C06688 [extracellular space] ⇌ Rifampin; C06688 [periplasm]. Rifampin transport via diffusion (extracellular to periplasm), no gene assigned.
- H+ [periplasm] + Rifampin; C06688 [periplasm] → H+ [cytosol] + Rifampin; C06688 [extracellular space]. Rifampin transport via TolC system, no gene assigned.
- Tetracycline; C06570 [extracellular space] ⇌ Tetracycline; C06570 [periplasm]. Tetracycline transport via diffusion (extracellular to periplasm), no gene assigned.
- H+ [periplasm] + Tetracycline; C06570 [periplasm] → H+ [cytosol] + Tetracycline; C06570 [extracellular space]. Tetracycline transport via TolC system, no gene assigned.

Subsystem: Transport